Cardiolipin Biosynthesis CL(14:0/14:1(9Z)/16:1(9Z)/18:0) (SMP0007721, PW008579)

Organism: Saccharomyces cerevisiae
Category: Metabolite Pathway / Metabolic

Steps:
1. Hydrogen Ion + Glycerone phosphate + NADPH => NADP + Glycerol 3-phosphate
2. (2E)-Hexadecenoyl-CoA + Glycerol 3-phosphate => Coenzyme A + 1-palmitoylglycerol 3-phosphate; catalysed by Glycerol-3-phosphate O-acyltransferase (GPT2, SCT1)
3. Palmityl-CoA + 1-palmitoylglycerol 3-phosphate => Coenzyme A + PA(14:0/14:1(9Z)); catalysed by oleoyl-CoA: lysophosphatidate acyltransferase (LOA1, ALE1, TGL4, SLC1, TGL5)
4. Transport: PA(14:0/14:1(9Z)) [Mitochondrial Outer Membrane] => PA(14:0/14:1(9Z)) [Inner Membrane]; transporter: Ups1/Mdm35p heterodimer (UPS1, MDM35)
5. Transport: PA(14:0/14:1(9Z)) [Endoplasmic Reticulum] => PA(14:0/14:1(9Z)) [Mitochondrial Outer Membrane]; transporter: ERMES COMPLEX (MMM1, MDM12, MDM10, MDM34)
6. PA(14:0/14:1(9Z)) + Cytidine triphosphate + Hydrogen Ion => CDP-DG(14:0/14:1(9Z)) + Pyrophosphate; catalysed by Phosphatidate cytidylyltransferase (CDS1, TAM41); EC 2.7.7.41
7. CDP-DG(14:0/14:1(9Z)) + Glycerol 3-phosphate => Cytidine monophosphate + PGP(16:0/16:0) + Hydrogen Ion; catalysed by CDP-diacylglycerol--glycerol-3-phosphate 3-phosphatidyltransferase (PGS1); EC 2.7.8.5
8. Water + PGP(16:0/16:0) => PG(16:0/16:0) + Phosphate; catalysed by Phosphatidylglycerophosphatase GEP4, mitochondrial (GEP4); EC 3.1.3.27
9. PG(16:0/16:0) + CDP-DG(16:1(9Z)/18:0) => Cytidine monophosphate + Hydrogen Ion + CL(14:0/14:1(9Z)/16:1(9Z)/18:0); catalysed by Cardiolipin synthase (CMP-forming) (CRD1); EC 2.7.8.41
10. CL(14:0/14:1(9Z)/16:1(9Z)/18:0) => CL(14:0/14:1(9Z)/16:1(9Z)/18:0) (the change is not specified)
11. CL(14:0/14:1(9Z)/16:1(9Z)/18:0) => 1-MLCL(0:0/14:0/14:1(9Z)/16:1(9Z)); catalysed by lipase Cldp1 (CENPK1137D_3078)
12. 1-MLCL(0:0/14:0/14:1(9Z)/16:1(9Z)) => 2-MLCL(14:0/14:1(9Z)/16:1(9Z)/0:0)
13. 2-MLCL(14:0/14:1(9Z)/16:1(9Z)/0:0) => 2-MLCL(14:0/14:1(9Z)/16:1(9Z)/0:0) (the change is not specified)
14. 2-MLCL(14:0/14:1(9Z)/16:1(9Z)/0:0) => CL(14:0/14:1(9Z)/16:1(9Z)/18:0); catalysed by transacylase Taz1p (CENPK1137D_1833)

Proteins:
Glycerol-3-phosphate O-acyltransferase 2 (GPT2, P36148); Glycerol-3-phosphate O-acyltransferase 1 (SCT1, P32784); acyl-CoA:lyso-phospholipid acyltransferase (ALE1, Q08548); Probable 1-acyl-sn-glycerol-3-phosphate acyltransferase (SLC1, P33333); Lipase 4 (TGL4, P36165); Lysophosphatidic acid:oleoyl-CoA acyltransferase 1 (LOA1, Q06508); Lipase 5 (TGL5, Q12043); CDP-diacylglycerol--glycerol-3-phosphate 3-phosphatidyltransferase (PGS1, P25578); Phosphatidate cytidylyltransferase, mitochondrial (TAM41, P53230); Phosphatidylglycerophosphatase GEP4, mitochondrial (GEP4, P38812); Protein UPS1, mitochondrial (UPS1, Q05776); Mitochondrial distribution and morphology protein 34 (MDM34, P53083); Phosphatidate cytidylyltransferase (CDS1, P38221); Mitochondrial distribution and morphology protein 35 (MDM35, O60200); Maintenance of mitochondrial morphology protein 1 (MMM1, P41800); Mitochondrial distribution and morphology protein 10 (MDM10, P18409); Mitochondrial distribution and morphology protein 12 (MDM12, Q92328); Cardiolipin synthase (CMP-forming) (CRD1, Q07560); lipase Cldp1 (CENPK1137D_3078, N1P9W4); transacylase Taz1p (CENPK1137D_1833, N1NWI7)

Metabolites:
(2E)-Hexadecenoyl-CoA; 1-MLCL(0:0/14:0/14:1(9Z)/16:1(9Z)); 1-palmitoylglycerol 3-phosphate; 2-MLCL(14:0/14:1(9Z)/16:1(9Z)/0:0); CDP-DG(14:0/14:1(9Z)); CDP-DG(16:1(9Z)/18:0); CL(14:0/14:1(9Z)/16:1(9Z)/18:0); Coenzyme A; Cytidine monophosphate; Cytidine triphosphate; Glycerol 3-phosphate; Glycerone phosphate; Hydrogen Ion; NADP; NADPH; PA(14:0/14:1(9Z)); PG(16:0/16:0); PGP(16:0/16:0); Palmityl-CoA; Phosphate; Pyrophosphate; Water

Description:
The biosynthesis of cardiolipin (CL) begins in the endoplasmic reticulum. Glycerone phosphate interacts with an NADPH resulting in the release of NADP and glycerol 3-phosphate. Glycerol 3-phosphate reacts with glycerol-3-phosphate O-acyltransferase resulting in the release of 1-acyl-sn-glycerol 3-phosphate (lysophosphatidic acid or LysoPA). The resulting compound reacts with an acyl-CoA via lysophosphatidate acyltransferase, resulting in the release of a phosphatidic acid (PA or 1,2-diacyl-sn-glycerol 3-phosphate). Phosphatidic acid is transported to the mitochondrial outer membrane. Once in, it gets transported into the mitochondrial inner membrane. The phosphatidic acid reacts with cytidine triphosphate through a phosphatidate cytidyltransferase resulting in the release of a CDP-diacylglycerol (CDP-DG). The resulting compound reacts with a glycerol 3-phosphate through a CDP-diacylglycerol-glycerol-3-phosphate 3-phosphatidyltransferase resulting in the release of cytidine monophosphate and phosphatidylglycerophosphate (PGP). PGP reacts with phosphatidylglycerophosphatase GEP4 resulting in the release of phosphatidylglycerol (PG). PG reacts with a CDP-DG through a cardiolipin synthase resulting in the release of CL and cytidine monophosphate. Cardiolipin remodelling begins with the removal of an acyl chain to form 1-monolysocardiolipin (1-MLCL) via the lipase Cld1p. This is followed by the enzyme Taz1p transferring an acyl chain from a phospholipid (e.g. phosphatidylcholine) to reform cardiolipin.

References:
PMID 8196651, PMID 7961476, PMID 15210723, PMID 7476212, PMID 8789261, PMID 9169874, PMID 11544256, PMID 8196765, PMID 24374639, PMID 7608137, PMID 1332308, PMID 8972579, PMID 8203164